A KEGG organism pathway
Organism: Aeromonas rivuli (Prokaryotes > Bacteria > other Gammaproteobacteria > Aeromonas) (part 2 of 8)
Projected from a reference pathway through KEGG orthologs, so not all of it need apply to this organism.

Reaction sequence 7:
Step 7: Uroporphyrinogen III <=> Coproporphyrinogen III. Uroporphyrinogen III <=> Coproporphyrinogen III + 4 CO2 (R03197, EC 4.1.1.37). Catalysed by uroporphyrinogen decarboxylase: hemE (KYK33_16825).
Step 8: Coproporphyrinogen III <=> Protoporphyrinogen IX. Coproporphyrinogen III + Oxygen <=> Protoporphyrinogen IX + 2 CO2 + 2 H2O (R03220, EC 1.3.3.3). Catalysed by coproporphyrinogen III oxidase: hemF (KYK33_00845). Alternatively: Coproporphyrinogen III + 2 S-Adenosyl-L-methionine <=> Protoporphyrinogen IX + 2 CO2 + 2 L-Methionine + 2 5'-Deoxyadenosine (R06895, EC 1.3.98.3). Catalysed by oxygen-independent coproporphyrinogen III oxidase: hemN (KYK33_00875).
Step 9: Protoporphyrinogen IX <=> Protoporphyrin. Protoporphyrinogen IX + 3 Quinone <=> Protoporphyrin + 3 Hydroquinone (R09489, EC 1.3.5.3). Catalysed by menaquinone-dependent protoporphyrinogen oxidase: hemG (KYK33_19700).
Step 10: Protoporphyrin <=> Heme. Protoporphyrin + Fe2+ <=> Heme + 2 H+ (R00310, EC 4.98.1.1). Catalysed by protoporphyrin/coproporphyrin ferrochelatase: hemH (KYK33_11045).

Reaction sequence 8:
Step 1: 5-Phospho-alpha-D-ribose 1-diphosphate <=> 1-(5-Phospho-D-ribosyl)-ATP. 1-(5-Phospho-D-ribosyl)-ATP + Diphosphate <=> ATP + 5-Phospho-alpha-D-ribose 1-diphosphate (R01071, EC 2.4.2.17). Catalysed by ATP phosphoribosyltransferase: hisG (KYK33_10740).
Step 2: 1-(5-Phospho-D-ribosyl)-ATP <=> Phosphoribosyl-AMP. 1-(5-Phospho-D-ribosyl)-ATP + H2O <=> Phosphoribosyl-AMP + Diphosphate (R04035, EC 3.6.1.31). Catalysed by phosphoribosyl-AMP cyclohydrolase / phosphoribosyl-ATP pyrophosphohydrolase: KYK33_10775.
Step 3: Phosphoribosyl-AMP <=> 5-(5-Phospho-D-ribosylaminoformimino)-1-(5-phosphoribosyl)-imidazole-4-carboxamide. Phosphoribosyl-AMP + H2O <=> 5-(5-Phospho-D-ribosylaminoformimino)-1-(5-phosphoribosyl)-imidazole-4-carboxamide (R04037, EC 3.5.4.19). Catalysed by phosphoribosyl-AMP cyclohydrolase / phosphoribosyl-ATP pyrophosphohydrolase: KYK33_10775.
Step 4: 5-(5-Phospho-D-ribosylaminoformimino)-1-(5-phosphoribosyl)-imidazole-4-carboxamide <=> N-(5'-Phospho-D-1'-ribulosylformimino)-5-amino-1-(5''-phospho-D-ribosyl)-4-imidazolecarboxamide (R04640, EC 5.3.1.16). Catalysed by phosphoribosylformimino-5-aminoimidazole carboxamide ribotide isomerase: hisA (KYK33_10765).
Step 5: N-(5'-Phospho-D-1'-ribulosylformimino)-5-amino-1-(5''-phospho-D-ribosyl)-4-imidazolecarboxamide <=> D-erythro-1-(Imidazol-4-yl)glycerol 3-phosphate. N-(5'-Phospho-D-1'-ribulosylformimino)-5-amino-1-(5''-phospho-D-ribosyl)-4-imidazolecarboxamide + L-Glutamine <=> D-erythro-1-(Imidazol-4-yl)glycerol 3-phosphate + 1-(5'-Phosphoribosyl)-5-amino-4-imidazolecarboxamide + L-Glutamate (R04558, EC 4.3.2.10). Catalysed by imidazole glycerol-phosphate synthase subunit HisF: hisF (KYK33_10770); imidazole glycerol-phosphate synthase subunit HisH: hisH (KYK33_10760).
Step 6: D-erythro-1-(Imidazol-4-yl)glycerol 3-phosphate <=> 3-(Imidazol-4-yl)-2-oxopropyl phosphate. D-erythro-1-(Imidazol-4-yl)glycerol 3-phosphate <=> 3-(Imidazol-4-yl)-2-oxopropyl phosphate + H2O (R03457, EC 4.2.1.19). Catalysed by imidazoleglycerol-phosphate dehydratase / histidinol-phosphatase: hisB (KYK33_10755).
Step 7: 3-(Imidazol-4-yl)-2-oxopropyl phosphate <=> L-Histidinol phosphate. L-Histidinol phosphate + 2-Oxoglutarate <=> 3-(Imidazol-4-yl)-2-oxopropyl phosphate + L-Glutamate (R03243, EC 2.6.1.9). Catalysed by histidinol-phosphate aminotransferase: hisC (KYK33_10750).
Step 8: L-Histidinol phosphate <=> L-Histidinol. L-Histidinol phosphate + H2O <=> L-Histidinol + Orthophosphate (R03013, EC 3.1.3.15). Catalysed by imidazoleglycerol-phosphate dehydratase / histidinol-phosphatase: hisB; histidinol-phosphatase: KYK33_18300.
Step 9: L-Histidinol <=> L-Histidinal. L-Histidinol + NAD+ <=> L-Histidinal + NADH + H+ (R03012, EC 1.1.1.23). Catalysed by histidinol dehydrogenase: hisD (KYK33_10745).
Step 10: L-Histidinal <=> L-Histidine. L-Histidinal + H2O + NAD+ <=> L-Histidine + NADH + H+ (R01163, EC 1.1.1.23). Catalysed by histidinol dehydrogenase: hisD.

Reaction sequence 9:
Step 1: UDP-N-acetyl-alpha-D-glucosamine <=> UDP-3-O-(3-hydroxytetradecanoyl)-N-acetylglucosamine. (3R)-3-Hydroxytetradecanoyl-[acyl-carrier protein] + UDP-N-acetyl-alpha-D-glucosamine <=> Acyl-carrier protein + UDP-3-O-(3-hydroxytetradecanoyl)-N-acetylglucosamine (R04567, EC 2.3.1.129). Catalysed by UDP-N-acetylglucosamine acyltransferase: lpxA (KYK33_14805).
Step 2: UDP-3-O-(3-hydroxytetradecanoyl)-N-acetylglucosamine <=> UDP-3-O-(3-hydroxytetradecanoyl)-D-glucosamine. UDP-3-O-(3-hydroxytetradecanoyl)-N-acetylglucosamine + H2O <=> UDP-3-O-(3-hydroxytetradecanoyl)-D-glucosamine + Acetate (R04587, EC 3.5.1.108). Catalysed by UDP-3-O-[3-hydroxymyristoyl] N-acetylglucosamine deacetylase: lpxC (KYK33_02540).
Step 3: UDP-3-O-(3-hydroxytetradecanoyl)-D-glucosamine <=> UDP-2,3-bis(3-hydroxytetradecanoyl)glucosamine. UDP-3-O-(3-hydroxytetradecanoyl)-D-glucosamine + (3R)-3-Hydroxytetradecanoyl-[acyl-carrier protein] <=> UDP-2,3-bis(3-hydroxytetradecanoyl)glucosamine + Acyl-carrier protein (R04550, EC 2.3.1.191). Catalysed by UDP-3-O-[3-hydroxymyristoyl] glucosamine N-acyltransferase: lpxD (KYK33_14815).
Step 4: UDP-2,3-bis(3-hydroxytetradecanoyl)glucosamine <=> Lipid X. UDP-2,3-bis(3-hydroxytetradecanoyl)glucosamine + H2O <=> UMP + Lipid X (R04549, EC 3.6.1.54). Catalysed by UDP-2,3-diacylglucosamine hydrolase: lpxH (KYK33_07975).
Step 5: UDP-2,3-bis(3-hydroxytetradecanoyl)glucosamine + Lipid X <=> Lipid A disaccharide. UDP-2,3-bis(3-hydroxytetradecanoyl)glucosamine + Lipid X <=> UDP + Lipid A disaccharide (R04606, EC 2.4.1.182). Catalysed by lipid-A-disaccharide synthase: lpxB (KYK33_14800).
Step 6: Lipid A disaccharide <=> 2,3,2'3'-Tetrakis(3-hydroxytetradecanoyl)-D-glucosaminyl-1,6-beta-D-glucosamine 1,4'-bisphosphate. ATP + Lipid A disaccharide <=> ADP + 2,3,2'3'-Tetrakis(3-hydroxytetradecanoyl)-D-glucosaminyl-1,6-beta-D-glucosamine 1,4'-bisphosphate (R04657, EC 2.7.1.130). Catalysed by tetraacyldisaccharide 4'-kinase: lpxK (KYK33_07905).
Step 7: 2,3,2'3'-Tetrakis(3-hydroxytetradecanoyl)-D-glucosaminyl-1,6-beta-D-glucosamine 1,4'-bisphosphate <=> 3-Deoxy-D-manno-octulosonyl-lipid IV(A). 2,3,2'3'-Tetrakis(3-hydroxytetradecanoyl)-D-glucosaminyl-1,6-beta-D-glucosamine 1,4'-bisphosphate + CMP-3-deoxy-D-manno-octulosonate <=> 3-Deoxy-D-manno-octulosonyl-lipid IV(A) + CMP (R04658, EC 2.4.99.12). Catalysed by 3-deoxy-D-manno-octulosonic-acid transferase: waaA (KYK33_19375).
Step 8: 3-Deoxy-D-manno-octulosonyl-lipid IV(A) <=> KDO2-lipid IVA. 3-Deoxy-D-manno-octulosonyl-lipid IV(A) + CMP-3-deoxy-D-manno-octulosonate <=> KDO2-lipid IVA + CMP (R05074, EC 2.4.99.13). Catalysed by 3-deoxy-D-manno-octulosonic-acid transferase: waaA.
Step 9: KDO2-lipid IVA <=> Lauroyl-KDO2-lipid IV(A). Dodecanoyl-[acyl-carrier protein] + KDO2-lipid IVA <=> Lauroyl-KDO2-lipid IV(A) + Acyl-carrier protein (R05146, EC 2.3.1.241). Catalysed by Kdo2-lipid IVA lauroyltransferase/acyltransferase: lpxL (KYK33_02970).
Step 10: Lauroyl-KDO2-lipid IV(A) <=> KDO2-lipid A. Tetradecanoyl-[acp] + Lauroyl-KDO2-lipid IV(A) <=> KDO2-lipid A + Acyl-carrier protein (R05075, EC 2.3.1.243). Catalysed by lauroyl-Kdo2-lipid IVA myristoyltransferase: KYK33_10990, KYK33_10995.

Reaction sequence 10:
Step 1: L-Aspartate <=> 4-Phospho-L-aspartate. ATP + L-Aspartate <=> ADP + 4-Phospho-L-aspartate (R00480, EC 2.7.2.4). Catalysed by aspartate kinase: KYK33_03235, lysC (KYK33_11780); bifunctional aspartokinase / homoserine dehydrogenase 1: thrA (KYK33_06700); bifunctional aspartokinase / homoserine dehydrogenase 2: KYK33_17780.
Step 2: 4-Phospho-L-aspartate <=> L-Aspartate 4-semialdehyde. L-Aspartate 4-semialdehyde + Orthophosphate + NADP+ <=> 4-Phospho-L-aspartate + NADPH + H+ (R02291, EC 1.2.1.11). Catalysed by aspartate-semialdehyde dehydrogenase: KYK33_08555, asd (KYK33_09055).
Step 3: L-Aspartate 4-semialdehyde <=> (2S,4S)-4-Hydroxy-2,3,4,5-tetrahydrodipicolinate. L-Aspartate 4-semialdehyde + Pyruvate <=> (2S,4S)-4-Hydroxy-2,3,4,5-tetrahydrodipicolinate + H2O (R10147, EC 4.3.3.7). Catalysed by 4-hydroxy-tetrahydrodipicolinate synthase: dapA (KYK33_02870), dapA (KYK33_04410).
Step 4: (2S,4S)-4-Hydroxy-2,3,4,5-tetrahydrodipicolinate <=> 2,3,4,5-Tetrahydrodipicolinate. 2,3,4,5-Tetrahydrodipicolinate + NAD+ + H2O <=> (2S,4S)-4-Hydroxy-2,3,4,5-tetrahydrodipicolinate + NADH + H+ (R04198, EC 1.17.1.8). Catalysed by 4-hydroxy-tetrahydrodipicolinate reductase: dapB (KYK33_12340). Alternatively: 2,3,4,5-Tetrahydrodipicolinate + NADP+ + H2O <=> (2S,4S)-4-Hydroxy-2,3,4,5-tetrahydrodipicolinate + NADPH + H+ (R04199, EC 1.17.1.8). Catalysed by 4-hydroxy-tetrahydrodipicolinate reductase: dapB.
Step 5: 2,3,4,5-Tetrahydrodipicolinate <=> N-Succinyl-2-L-amino-6-oxoheptanedioate. Succinyl-CoA + 2,3,4,5-Tetrahydrodipicolinate + H2O <=> CoA + N-Succinyl-2-L-amino-6-oxoheptanedioate (R04365, EC 2.3.1.117). Catalysed by 2,3,4,5-tetrahydropyridine-2,6-dicarboxylate N-succinyltransferase: dapD (KYK33_14880).
Step 6: N-Succinyl-2-L-amino-6-oxoheptanedioate <=> N-Succinyl-LL-2,6-diaminoheptanedioate. N-Succinyl-LL-2,6-diaminoheptanedioate + 2-Oxoglutarate <=> N-Succinyl-2-L-amino-6-oxoheptanedioate + L-Glutamate (R04475, EC 2.6.1.17). Catalysed by acetylornithine/N-succinyldiaminopimelate aminotransferase: KYK33_15360.
Step 7: N-Succinyl-LL-2,6-diaminoheptanedioate <=> LL-2,6-Diaminoheptanedioate. N-Succinyl-LL-2,6-diaminoheptanedioate + H2O <=> Succinate + LL-2,6-Diaminoheptanedioate (R02734, EC 3.5.1.18). Catalysed by succinyl-diaminopimelate desuccinylase: dapE (KYK33_07245).
Step 8: LL-2,6-Diaminoheptanedioate <=> meso-2,6-Diaminoheptanedioate (R02735, EC 5.1.1.7). Catalysed by diaminopimelate epimerase: dapF (KYK33_01480).
Step 9: meso-2,6-Diaminoheptanedioate <=> L-Lysine. meso-2,6-Diaminoheptanedioate <=> L-Lysine + CO2 (R00451, EC 4.1.1.20). Catalysed by diaminopimelate decarboxylase: lysA (KYK33_01475).

Reaction sequence 11 (genes listed for only part of it):
Step 1: L-Aspartate <=> 4-Phospho-L-aspartate. Reaction R00480 (KYK33_03235, lysC, thrA, KYK33_17780), as in step 1 of reaction sequence 10.
Step 2: 4-Phospho-L-aspartate <=> L-Aspartate 4-semialdehyde. Reaction R02291 (KYK33_08555, asd), as in step 2 of reaction sequence 10.
Step 3: L-Aspartate 4-semialdehyde <=> L-Homoserine. L-Homoserine + NAD+ <=> L-Aspartate 4-semialdehyde + NADH + H+ (R01773, EC 1.1.1.3). Catalysed by bifunctional aspartokinase / homoserine dehydrogenase 1: thrA; bifunctional aspartokinase / homoserine dehydrogenase 2: KYK33_17780. Alternatively: L-Homoserine + NADP+ <=> L-Aspartate 4-semialdehyde + NADPH + H+ (R01775, EC 1.1.1.3). Catalysed by bifunctional aspartokinase / homoserine dehydrogenase 1: thrA; bifunctional aspartokinase / homoserine dehydrogenase 2: KYK33_17780.
Step 4: L-Homoserine <=> O-Succinyl-L-homoserine. Succinyl-CoA + L-Homoserine <=> CoA + O-Succinyl-L-homoserine (R01777, EC 2.3.1.46). Catalysed by homoserine O-succinyltransferase/O-acetyltransferase: metA (KYK33_01545).
Step 5: O-Succinyl-L-homoserine <=> L-Cystathionine. O-Succinyl-L-homoserine + L-Cysteine <=> L-Cystathionine + Succinate (R03260, EC 2.5.1.48). Catalysed by cystathionine gamma-synthase: metB (KYK33_17785).
Step 6: From the product of step 3: L-Homoserine <=> O-Phospho-L-homoserine. ATP + L-Homoserine <=> ADP + O-Phospho-L-homoserine (R01771, EC 2.7.1.39). Catalysed by homoserine kinase: thrB (KYK33_06705).
Step 7: O-Phospho-L-homoserine <=> L-Cystathionine. Reaction R13363. No gene is listed for this step.
Step 8: L-Cystathionine <=> L-Homocysteine. L-Cystathionine + H2O <=> L-Homocysteine + Ammonia + Pyruvate (R01286, EC 4.4.1.13). Catalysed by cysteine-S-conjugate beta-lyase: KYK33_06300, KYK33_13580.
Step 9: L-Homocysteine <=> L-Methionine. 5-Methyltetrahydrofolate + L-Homocysteine <=> Tetrahydrofolate + L-Methionine (R00946, EC 2.1.1.13). Catalysed by 5-methyltetrahydrofolate--homocysteine methyltransferase: metH (KYK33_01555). Alternatively: 5-Methyltetrahydropteroyltri-L-glutamate + L-Homocysteine <=> Tetrahydropteroyltri-L-glutamate + L-Methionine (R04405, EC 2.1.1.14). Catalysed by 5-methyltetrahydropteroyltriglutamate--homocysteine methyltransferase: metE (KYK33_11615).

Reaction sequence 12:
Step 1: GTP <=> 2,5-Diamino-6-(5-phospho-D-ribosylamino)pyrimidin-4(3H)-one. GTP + 4 H2O <=> Formate + 2,5-Diamino-6-(5-phospho-D-ribosylamino)pyrimidin-4(3H)-one + 2 Orthophosphate (R00425, EC 3.5.4.25). Catalysed by GTP cyclohydrolase II: ribA (KYK33_08710); 3,4-dihydroxy 2-butanone 4-phosphate synthase / GTP cyclohydrolase II: ribB (KYK33_05480).
Step 2: 2,5-Diamino-6-(5-phospho-D-ribosylamino)pyrimidin-4(3H)-one <=> 5-Amino-6-(5'-phosphoribosylamino)uracil. 2,5-Diamino-6-(5-phospho-D-ribosylamino)pyrimidin-4(3H)-one + H2O <=> 5-Amino-6-(5'-phosphoribosylamino)uracil + Ammonia (R03459, EC 3.5.4.26). Catalysed by diaminohydroxyphosphoribosylaminopyrimidine deaminase / 5-amino-6-(5-phosphoribosylamino)uracil reductase: ribD (KYK33_05470).
Step 3: 5-Amino-6-(5'-phosphoribosylamino)uracil <=> 5-Amino-6-(5'-phospho-D-ribitylamino)uracil. 5-Amino-6-(5'-phospho-D-ribitylamino)uracil + NADP+ <=> 5-Amino-6-(5'-phosphoribosylamino)uracil + NADPH + H+ (R03458, EC 1.1.1.193). Catalysed by diaminohydroxyphosphoribosylaminopyrimidine deaminase / 5-amino-6-(5-phosphoribosylamino)uracil reductase: ribD.
Step 4: 5-Amino-6-(5'-phospho-D-ribitylamino)uracil <=> 5-Amino-6-(1-D-ribitylamino)uracil. 5-Amino-6-(5'-phospho-D-ribitylamino)uracil + H2O <=> 5-Amino-6-(1-D-ribitylamino)uracil + Orthophosphate (R07280, EC 3.1.3.104). Catalysed by FMN hydrolase / 5-amino-6-(5-phospho-D-ribitylamino)uracil phosphatase: KYK33_01495.
Step 5: New starting compound: D-Ribulose 5-phosphate <=> L-3,4-Dihydroxybutan-2-one 4-phosphate. D-Ribulose 5-phosphate <=> L-3,4-Dihydroxybutan-2-one 4-phosphate + Formate (R07281, EC 4.1.99.12). Catalysed by 3,4-dihydroxy 2-butanone 4-phosphate synthase: ribB (KYK33_14510); 3,4-dihydroxy 2-butanone 4-phosphate synthase / GTP cyclohydrolase II: ribB.
Step 6: 5-Amino-6-(1-D-ribitylamino)uracil + L-3,4-Dihydroxybutan-2-one 4-phosphate <=> 6,7-Dimethyl-8-(D-ribityl)lumazine. 5-Amino-6-(1-D-ribitylamino)uracil + L-3,4-Dihydroxybutan-2-one 4-phosphate <=> 6,7-Dimethyl-8-(D-ribityl)lumazine + 2 H2O + Orthophosphate (R04457, EC 2.5.1.78). Catalysed by 6,7-dimethyl-8-ribityllumazine synthase: ribE (KYK33_05485).
Step 7: 6,7-Dimethyl-8-(D-ribityl)lumazine <=> Riboflavin. 2 6,7-Dimethyl-8-(D-ribityl)lumazine <=> Riboflavin + 5-Amino-6-(1-D-ribitylamino)uracil (R00066, EC 2.5.1.9). Catalysed by riboflavin synthase: KYK33_05475, KYK33_09480.
Step 8: Riboflavin <=> FMN. ATP + Riboflavin <=> ADP + FMN (R00549, EC 2.7.1.26). Catalysed by riboflavin kinase / FMN adenylyltransferase: ribF (KYK33_17255).
Step 9: FMN <=> FAD. ATP + FMN <=> Diphosphate + FAD (R00161, EC 2.7.7.2). Catalysed by riboflavin kinase / FMN adenylyltransferase: ribF.

Reaction sequence 13:
Step 1: L-Leucine <=> 4-Methyl-2-oxopentanoate. L-Leucine + 2-Oxoglutarate <=> 4-Methyl-2-oxopentanoate + L-Glutamate (R01090, EC 2.6.1.42). Catalysed by branched-chain amino acid aminotransferase: KYK33_00570.
Step 2: 4-Methyl-2-oxopentanoate + Enzyme N6-(lipoyl)lysine => [Dihydrolipoyllysine-residue (2-methylpropanoyl)transferase] S-(3-methylbutanoyl)dihydrolipoyllysine. 4-Methyl-2-oxopentanoate + Thiamin diphosphate <=> 3-Methyl-1-hydroxybutyl-ThPP + CO2 (R07601, EC 1.2.4.4). Catalysed by 2-oxoisovalerate dehydrogenase E1 component subunit alpha: pdhA (KYK33_13375); 2-oxoisovalerate dehydrogenase E1 component subunit beta: KYK33_13370. Then: 3-Methyl-1-hydroxybutyl-ThPP + Enzyme N6-(lipoyl)lysine <=> [Dihydrolipoyllysine-residue (2-methylpropanoyl)transferase] S-(3-methylbutanoyl)dihydrolipoyllysine + Thiamin diphosphate (R07602, EC 1.2.4.4). Catalysed by 2-oxoisovalerate dehydrogenase E1 component subunit alpha: pdhA; 2-oxoisovalerate dehydrogenase E1 component subunit beta: KYK33_13370.
Step 3: [Dihydrolipoyllysine-residue (2-methylpropanoyl)transferase] S-(3-methylbutanoyl)dihydrolipoyllysine <=> 3-Methylbutanoyl-CoA + Enzyme N6-(dihydrolipoyl)lysine. 3-Methylbutanoyl-CoA + Enzyme N6-(dihydrolipoyl)lysine <=> CoA + [Dihydrolipoyllysine-residue (2-methylpropanoyl)transferase] S-(3-methylbutanoyl)dihydrolipoyllysine (R04097, EC 2.3.1.168). Catalysed by 2-oxoisovalerate dehydrogenase E2 component (dihydrolipoyl transacylase): KYK33_13365.
Step 4: Enzyme N6-(dihydrolipoyl)lysine <=> Enzyme N6-(lipoyl)lysine. Reaction R07618 (lpdA), as in step 6 of reaction sequence 3.
Step 5: From the product of step 3: 3-Methylbutanoyl-CoA <=> 3-Methylcrotonyl-CoA. 3-Methylbutanoyl-CoA + FAD <=> 3-Methylcrotonyl-CoA + FADH2 (R04095, EC 1.3.8.4). Catalysed by isovaleryl-CoA dehydrogenase: KYK33_11435.
Step 6: 3-Methylcrotonyl-CoA <=> 3-Methylglutaconyl-CoA. ATP + 3-Methylcrotonyl-CoA + HCO3- <=> ADP + Orthophosphate + 3-Methylglutaconyl-CoA (R04138, EC 6.4.1.4). Catalysed by 3-methylcrotonyl-CoA carboxylase alpha subunit: KYK33_11450; 3-methylcrotonyl-CoA carboxylase beta subunit: KYK33_11440.
Step 7: 3-Methylglutaconyl-CoA <=> (S)-3-Hydroxy-3-methylglutaryl-CoA. (S)-3-Hydroxy-3-methylglutaryl-CoA <=> 3-Methylglutaconyl-CoA + H2O (R02085, EC 4.2.1.18). Catalysed by methylglutaconyl-CoA hydratase: KYK33_11445.
Step 8: (S)-3-Hydroxy-3-methylglutaryl-CoA <=> Acetoacetate. (S)-3-Hydroxy-3-methylglutaryl-CoA <=> Acetyl-CoA + Acetoacetate (R01360, EC 4.1.3.4). Catalysed by hydroxymethylglutaryl-CoA lyase: KYK33_11455.

Reaction sequence 14:
Step 1: Chorismate <=> Isochorismate (R01717, EC 5.4.4.2). Catalysed by isochorismate synthase: KYK33_05875; menaquinone-specific isochorismate synthase: KYK33_01690.
Step 2: Isochorismate <=> 2-Succinyl-5-enolpyruvyl-6-hydroxy-3-cyclohexene-1-carboxylate. Isochorismate + 2-Oxoglutarate <=> 2-Succinyl-5-enolpyruvyl-6-hydroxy-3-cyclohexene-1-carboxylate + CO2 (R08165, EC 2.2.1.9). Catalysed by 2-succinyl-5-enolpyruvyl-6-hydroxy-3-cyclohexene-1-carboxylate synthase: menD (KYK33_01685).
Step 3: 2-Succinyl-5-enolpyruvyl-6-hydroxy-3-cyclohexene-1-carboxylate <=> (1R,6R)-6-Hydroxy-2-succinylcyclohexa-2,4-diene-1-carboxylate. 2-Succinyl-5-enolpyruvyl-6-hydroxy-3-cyclohexene-1-carboxylate <=> (1R,6R)-6-Hydroxy-2-succinylcyclohexa-2,4-diene-1-carboxylate + Pyruvate (R08166, EC 4.2.99.20). Catalysed by 2-succinyl-6-hydroxy-2,4-cyclohexadiene-1-carboxylate synthase: menH (KYK33_01680).
Step 4: (1R,6R)-6-Hydroxy-2-succinylcyclohexa-2,4-diene-1-carboxylate <=> 2-Succinylbenzoate. 2-Succinylbenzoate + H2O <=> (1R,6R)-6-Hydroxy-2-succinylcyclohexa-2,4-diene-1-carboxylate (R04031, EC 4.2.1.113). Catalysed by o-succinylbenzoate synthase: menC (KYK33_01670).
Step 5: 2-Succinylbenzoate <=> 2-Succinylbenzoyl-CoA. ATP + 2-Succinylbenzoate + CoA <=> AMP + Diphosphate + 2-Succinylbenzoyl-CoA (R04030, EC 6.2.1.26). Catalysed by o-succinylbenzoate---CoA ligase: menE (KYK33_01665).
Step 6: 2-Succinylbenzoyl-CoA <=> 1,4-Dihydroxy-2-naphthoyl-CoA. 2-Succinylbenzoyl-CoA <=> 1,4-Dihydroxy-2-naphthoyl-CoA + H2O (R07263, EC 4.1.3.36). Catalysed by naphthoate synthase: menB (KYK33_01675).
Step 7: 1,4-Dihydroxy-2-naphthoyl-CoA <=> 1,4-Dihydroxy-2-naphthoate. 1,4-Dihydroxy-2-naphthoyl-CoA + H2O <=> 1,4-Dihydroxy-2-naphthoate + CoA (R07262, EC 3.1.2.28). Catalysed by 1,4-dihydroxy-2-naphthoyl-CoA hydrolase: KYK33_08300.
Step 8: 1,4-Dihydroxy-2-naphthoate + all-trans-Polyprenyl diphosphate <=> Demethylmenaquinol. all-trans-Polyprenyl diphosphate + 1,4-Dihydroxy-2-naphthoate <=> Demethylmenaquinol + Diphosphate + CO2 (R10757, EC 2.5.1.74). Catalysed by 1,4-dihydroxy-2-naphthoate polyprenyltransferase: KYK33_01695.
Step 9: Demethylmenaquinol <=> Menaquinol. Demethylmenaquinol + S-Adenosyl-L-methionine <=> Menaquinol + S-Adenosyl-L-homocysteine (R09736, EC 2.1.1.163). Catalysed by demethylmenaquinone methyltransferase / 2-methoxy-6-polyprenyl-1,4-benzoquinol methylase: ubiE (KYK33_19870).

Reaction sequence 15:
Step 1: Chorismate <=> 4-Hydroxybenzoate. 4-Hydroxybenzoate + Pyruvate <=> Chorismate (R01302, EC 4.1.3.40). Catalysed by chorismate lyase: KYK33_19355.
Step 2: 4-Hydroxybenzoate + all-trans-Polyprenyl diphosphate <=> 4-Hydroxy-3-polyprenylbenzoate. all-trans-Polyprenyl diphosphate + 4-Hydroxybenzoate <=> 4-Hydroxy-3-polyprenylbenzoate + Diphosphate (R05000, EC 2.5.1.39). Catalysed by 4-hydroxybenzoate polyprenyltransferase: ubiA (KYK33_19350).
Step 3: 4-Hydroxy-3-polyprenylbenzoate <=> 2-Polyprenylphenol. 2-Polyprenylphenol + CO2 <=> 4-Hydroxy-3-polyprenylbenzoate (R04985, EC 4.1.1.98). Catalysed by 4-hydroxy-3-polyprenylbenzoate decarboxylase: ubiD (KYK33_00140); flavin prenyltransferase: KYK33_04060.
Step 4: 2-Polyprenylphenol <=> 2-Polyprenyl-6-hydroxyphenol. 2-Polyprenylphenol + NADPH + H+ + Oxygen <=> 2-Polyprenyl-6-hydroxyphenol + NADP+ + H2O (R08768, EC 1.14.13.240). Catalysed by 2-polyprenylphenol 6-hydroxylase: KYK33_12155.
Step 5: 2-Polyprenyl-6-hydroxyphenol <=> 2-Polyprenyl-6-methoxyphenol. 2-Polyprenyl-6-hydroxyphenol + S-Adenosyl-L-methionine <=> 2-Polyprenyl-6-methoxyphenol + S-Adenosyl-L-homocysteine (R08769, EC 2.1.1.222). Catalysed by 2-polyprenyl-6-hydroxyphenyl methylase / 3-demethylubiquinone-9 3-methyltransferase: ubiG (KYK33_09865).
Step 6: 2-Polyprenyl-6-methoxyphenol <=> 2-Methoxy-6-all-trans-polyprenyl-1,4-benzoquinol. 2-Polyprenyl-6-methoxyphenol + Oxygen <=> 2-Methoxy-6-all-trans-polyprenyl-1,4-benzoquinol + H2O (R12658, EC 1.14.13.-). Catalysed by 2-octaprenyl-6-methoxyphenol hydroxylase: ubiH (KYK33_12160).
Step 7: 2-Methoxy-6-all-trans-polyprenyl-1,4-benzoquinol <=> 5-Methoxy-2-methyl-3-(all-trans-polyprenyl)benzene-1,4-diol. S-Adenosyl-L-methionine + 2-Methoxy-6-all-trans-polyprenyl-1,4-benzoquinol <=> S-Adenosyl-L-homocysteine + 5-Methoxy-2-methyl-3-(all-trans-polyprenyl)benzene-1,4-diol (R09737, EC 2.1.1.201). Catalysed by demethylmenaquinone methyltransferase / 2-methoxy-6-polyprenyl-1,4-benzoquinol methylase: ubiE.
Step 8: 5-Methoxy-2-methyl-3-(all-trans-polyprenyl)benzene-1,4-diol <=> 3-Demethylubiquinol. 5-Methoxy-2-methyl-3-(all-trans-polyprenyl)benzene-1,4-diol + Reduced acceptor + Oxygen <=> 3-Demethylubiquinol + Acceptor + H2O (R12067, EC 1.14.99.60). Catalysed by 3-demethoxyubiquinol 3-hydroxylase: KYK33_15710.
Step 9: 3-Demethylubiquinol <=> Ubiquinol. S-Adenosyl-L-methionine + 3-Demethylubiquinol <=> S-Adenosyl-L-homocysteine + Ubiquinol (R12657, EC 2.1.1.64). Catalysed by 2-polyprenyl-6-hydroxyphenyl methylase / 3-demethylubiquinone-9 3-methyltransferase: ubiG.

Reaction sequence 16 (genes listed for only part of it):
Step 1: Sulfur-carrier protein <=> Adenylyl-[sulfur-carrier protein]. Sulfur-carrier protein + ATP <=> Adenylyl-[sulfur-carrier protein] + Diphosphate (R07459, EC 2.7.7.73). Catalysed by sulfur carrier protein ThiS adenylyltransferase: KYK33_01735.
Step 2: Adenylyl-[sulfur-carrier protein] <=> Thiocarboxy-[sulfur-carrier protein]. [Enzyme]-S-sulfanylcysteine + Adenylyl-[sulfur-carrier protein] + Reduced acceptor <=> AMP + Thiocarboxy-[sulfur-carrier protein] + [Enzyme]-cysteine + Acceptor (R07461, EC 2.8.1.4). Catalysed by tRNA uracil 4-sulfurtransferase: thiI (KYK33_12575).
Step 3: New starting compound: L-Tyrosine <=> Iminoglycine. L-Tyrosine + S-Adenosyl-L-methionine + Reduced acceptor <=> Iminoglycine + 4-Cresol + 5'-Deoxyadenosine + L-Methionine + Acceptor (R10246, EC 4.1.99.19). Catalysed by 2-iminoacetate synthase: thiH (KYK33_01750).
Step 4: 1-Deoxy-D-xylulose 5-phosphate + Iminoglycine + Thiocarboxy-[sulfur-carrier protein] <=> 2-[(2R,5Z)-2-Carboxy-4-methylthiazol-5(2H)-ylidene]ethyl phosphate. 1-Deoxy-D-xylulose 5-phosphate + Iminoglycine + Thiocarboxy-[sulfur-carrier protein] <=> 2-[(2R,5Z)-2-Carboxy-4-methylthiazol-5(2H)-ylidene]ethyl phosphate + Sulfur-carrier protein + 2 H2O (R10247, EC 2.8.1.10). Catalysed by thiazole synthase: KYK33_01745.
Step 5: 2-[(2R,5Z)-2-Carboxy-4-methylthiazol-5(2H)-ylidene]ethyl phosphate <=> 2-(2-Carboxy-4-methylthiazol-5-yl)ethyl phosphate. Reaction R09977. No gene is listed for this step.
Step 6: New starting compound: Aminoimidazole ribotide <=> 4-Amino-2-methyl-5-(phosphooxymethyl)pyrimidine. Aminoimidazole ribotide + S-Adenosyl-L-methionine <=> 4-Amino-2-methyl-5-(phosphooxymethyl)pyrimidine + 5'-Deoxyadenosine + L-Methionine + Formate + CO (R03472, EC 4.1.99.17). Catalysed by phosphomethylpyrimidine synthase: thiC (KYK33_01725).
Step 7: 4-Amino-2-methyl-5-(phosphooxymethyl)pyrimidine <=> 4-Amino-5-hydroxymethyl-2-methylpyrimidine diphosphate. ATP + 4-Amino-2-methyl-5-(phosphooxymethyl)pyrimidine <=> ADP + 4-Amino-5-hydroxymethyl-2-methylpyrimidine diphosphate (R04509, EC 2.7.4.7). Catalysed by hydroxymethylpyrimidine kinase / phosphomethylpyrimidine kinase / thiamine-phosphate diphosphorylase: thiE (KYK33_01730).
Step 8: 4-Amino-5-hydroxymethyl-2-methylpyrimidine diphosphate + 2-(2-Carboxy-4-methylthiazol-5-yl)ethyl phosphate <=> Thiamin monophosphate. 4-Amino-5-hydroxymethyl-2-methylpyrimidine diphosphate + 2-(2-Carboxy-4-methylthiazol-5-yl)ethyl phosphate <=> Thiamin monophosphate + Diphosphate + CO2 (R10712, EC 2.5.1.3). Catalysed by hydroxymethylpyrimidine kinase / phosphomethylpyrimidine kinase / thiamine-phosphate diphosphorylase: thiE.
Step 9: Thiamin monophosphate <=> Thiamin diphosphate. ATP + Thiamin monophosphate <=> ADP + Thiamin diphosphate (R00617, EC 2.7.4.16). Catalysed by thiamine-monophosphate kinase: thiL (KYK33_05495).

Reaction sequence 17:
Step 1: ADP <=> dADP. dADP + Thioredoxin disulfide + H2O <=> Thioredoxin + ADP (R02017, EC 1.17.4.1). Catalysed by ribonucleoside-diphosphate reductase alpha chain: nrdA (KYK33_09855); ribonucleoside-diphosphate reductase beta chain: nrdB (KYK33_09850).
Step 2: dADP <=> dATP. ATP + dADP <=> ADP + dATP (R01137, EC 2.7.4.6). Catalysed by nucleoside-diphosphate kinase: ndk (KYK33_08450).
Step 3: New starting compound: GDP <=> dGDP. dGDP + Thioredoxin disulfide + H2O <=> GDP + Thioredoxin (R02019, EC 1.17.4.1). Catalysed by ribonucleoside-diphosphate reductase alpha chain: nrdA; ribonucleoside-diphosphate reductase beta chain: nrdB.
Step 4: dGDP <=> dGTP. ATP + dGDP <=> ADP + dGTP (R01857, EC 2.7.4.6). Catalysed by nucleoside-diphosphate kinase: ndk.
Step 5: New starting compound: CDP <=> dCDP. dCDP + Thioredoxin disulfide + H2O <=> Thioredoxin + CDP (R02024, EC 1.17.4.1). Catalysed by ribonucleoside-diphosphate reductase alpha chain: nrdA; ribonucleoside-diphosphate reductase beta chain: nrdB.
Step 6: dCDP <=> dCTP. ATP + dCDP <=> ADP + dCTP (R02326, EC 2.7.4.6). Catalysed by nucleoside-diphosphate kinase: ndk.
Step 7: New starting compound: UDP <=> dUDP. dUDP + Thioredoxin disulfide + H2O <=> Thioredoxin + UDP (R02018, EC 1.17.4.1). Catalysed by ribonucleoside-diphosphate reductase alpha chain: nrdA; ribonucleoside-diphosphate reductase beta chain: nrdB.
Step 8: dUDP <=> dUTP. ATP + dUDP <=> ADP + dUTP (R02331, EC 2.7.4.6). Catalysed by nucleoside-diphosphate kinase: ndk.

Reaction sequence 18:
Step 1: Oxaloacetate <=> Phosphoenolpyruvate. ATP + Oxaloacetate <=> ADP + Phosphoenolpyruvate + CO2 (R00341, EC 4.1.1.49). Catalysed by phosphoenolpyruvate carboxykinase (ATP): pckA (KYK33_17905).
Step 2: Phosphoenolpyruvate <=> 2-Phospho-D-glycerate. Reaction R00658 (eno), as in step 9 of reaction sequence 6.
Step 3: 2-Phospho-D-glycerate <=> 3-Phospho-D-glycerate. Reaction R01518 (gpmM), as in step 8 of reaction sequence 6.
Step 4: 3-Phospho-D-glycerate <=> 3-Phospho-D-glyceroyl phosphate. Reaction R01512 (KYK33_16810), as in step 7 of reaction sequence 6.
Step 5: 3-Phospho-D-glyceroyl phosphate <=> D-Glyceraldehyde 3-phosphate. Reaction R01061 (gap, KYK33_05305), as in step 6 of reaction sequence 6.
Step 6: D-Glyceraldehyde 3-phosphate <=> Glycerone phosphate. Reaction R01015 (tpiA), as in step 5 of reaction sequence 6.
Step 7: Glycerone phosphate + D-Glyceraldehyde 3-phosphate <=> D-Fructose 1,6-bisphosphate. Reaction R01068 (fbaA), as in step 4 of reaction sequence 6.
Step 8: D-Fructose 1,6-bisphosphate <=> D-Fructose 6-phosphate. D-Fructose 1,6-bisphosphate + H2O <=> D-Fructose 6-phosphate + Orthophosphate (R00762, EC 3.1.3.11). Catalysed by fructose-1,6-bisphosphatase II: glpX (KYK33_01425); fructose-1,6-bisphosphatase I: fbp (KYK33_10425).

Reaction sequence 19:
Step 1: L-Glutamyl-tRNA(Glu) <=> (S)-4-Amino-5-oxopentanoate. Reaction R04109 (hemA), as in step 2 of reaction sequence 7.
Step 2: (S)-4-Amino-5-oxopentanoate <=> 5-Aminolevulinate. Reaction R02272 (hemL), as in step 3 of reaction sequence 7.
Step 3: 5-Aminolevulinate <=> Porphobilinogen. Reaction R00036 (hemB), as in step 4 of reaction sequence 7.
Step 4: Porphobilinogen <=> Hydroxymethylbilane. Reaction R00084 (hemC), as in step 5 of reaction sequence 7.
Step 5: Hydroxymethylbilane <=> Uroporphyrinogen III. Reaction R03165 (KYK33_01445), as in step 6 of reaction sequence 7.
Step 6: Uroporphyrinogen III <=> Precorrin 2. 2 S-Adenosyl-L-methionine + Uroporphyrinogen III <=> 2 S-Adenosyl-L-homocysteine + Precorrin 2 (R03194, EC 2.1.1.107). Catalysed by uroporphyrin-III C-methyltransferase / precorrin-2 dehydrogenase / sirohydrochlorin ferrochelatase: cysG (KYK33_03965), cysG (KYK33_19005); uroporphyrin-III C-methyltransferase: cobA (KYK33_04880); uroporphyrin-III C-methyltransferase: KYK33_01440.
Step 7: Precorrin 2 <=> Sirohydrochlorin. Precorrin 2 + NAD+ <=> Sirohydrochlorin + NADH + H+ (R03947, EC 1.3.1.76). Catalysed by uroporphyrin-III C-methyltransferase / precorrin-2 dehydrogenase / sirohydrochlorin ferrochelatase: cysG.
Step 8: Sirohydrochlorin <=> Siroheme. Siroheme + 2 H+ <=> Fe2+ + Sirohydrochlorin (R02864, EC 4.99.1.4). Catalysed by uroporphyrin-III C-methyltransferase / precorrin-2 dehydrogenase / sirohydrochlorin ferrochelatase: cysG.

Reaction sequence 20:
Step 1: Chorismate <=> 4-Hydroxybenzoate. Reaction R01302 (KYK33_19355), as in step 1 of reaction sequence 15.
Step 2: 4-Hydroxybenzoate + all-trans-Polyprenyl diphosphate <=> 4-Hydroxy-3-polyprenylbenzoate. Reaction R05000 (ubiA), as in step 2 of reaction sequence 15.
Step 3: 4-Hydroxy-3-polyprenylbenzoate <=> 2-Polyprenylphenol. Reaction R04985 (ubiD, KYK33_04060), as in step 3 of reaction sequence 15.
Step 4: 2-Polyprenylphenol <=> 2-Polyprenyl-6-hydroxyphenol. 2-Polyprenylphenol + Prephenate + Acceptor <=> 2-Polyprenyl-6-hydroxyphenol + Phenylpyruvate + CO2 + Reduced acceptor (R13439, EC 1.97.1.15). Catalysed by 2-(all-trans-polyprenyl)phenol 6-hydroxylase (prephenate) UbiU: KYK33_08385; 2-(all-trans-polyprenyl)phenol 6-hydroxylase (prephenate) UbiV: KYK33_08380.
Step 5: 2-Polyprenyl-6-hydroxyphenol <=> 2-Polyprenyl-6-methoxyphenol. Reaction R08769 (ubiG), as in step 5 of reaction sequence 15.

The pathway described above: Metabolic pathways - Aeromonas rivuli
KEGG pathway ariv01100
